Cardiolipin Biosynthesis CL(i-15:0/i-15:0/a-17:0/i-21:0) (PW539629)

Organism: Mus musculus
Category: Metabolic
Propagated by homology from PW451430

Summary
Cardiolipin (CL) is an important component of the inner mitochondrial membrane where it constitutes about 20% of the total lipid composition. It is essential for the optimal function of numerous enzymes that are involved in mitochondrial energy metabolism (Wikipedia). Cardiolipin biosynthesis occurs mainly in the mitochondria, but there also exists an alternative synthesis route for CDP-diacylglycerol that takes place in the endoplasmic reticulum. This second route may supplement this pathway. All membrane-localized enzymes are coloured dark green in the image. First, dihydroxyacetone phosphate (or glycerone phosphate) from glycolysis is used by the cytosolic enzyme glycerol-3-phosphate dehydrogenase [NAD(+)] to synthesize sn-glycerol 3-phosphate. Second, the mitochondrial outer membrane enzyme glycerol-3-phosphate acyltransferase esterifies an acyl-group to the sn-1 position of sn-glycerol 3-phosphate to form 1-acyl-sn-glycerol 3-phosphate (lysophosphatidic acid or LPA). Third, the enzyme 1-acyl-sn-glycerol-3-phosphate acyltransferase converts LPA into phosphatidic acid (PA or 1,2-diacyl-sn-glycerol 3-phosphate) by esterifying an acyl-group to the sn-2 position of the glycerol backbone. PA is then transferred to the inner mitochondrial membrane to continue cardiolipin synthesis. Fourth, magnesium-dependent phosphatidate cytidylyltransferase catalyzes the conversion of PA into CDP-diacylglycerol. Fifth, CDP-diacylglycerol--glycerol-3-phosphate 3-phosphatidyltransferase synthesizes phosphatidylglycerophosphate (PGP). Sixth, phosphatidylglycerophosphatase and protein-tyrosine phosphatase dephosphorylates PGP to form phosphatidylglycerol (PG). Last, cardiolipin synthase catalyzes the synthesis of cardiolipin by transferring a phosphatidyl group from a second CDP-diacylglycerol to PG. It requires a divalent metal cation cofactor.

Reactions among these elements
1. Dihydroxyacetone phosphate + NADH => Glycerol 3-phosphate + NAD; enzyme: Glycerol-3-phosphate dehydrogenase [NAD(+)], cytoplasmic (Gpd1)
2. Isopentadecanoyl-CoA + Glycerol 3-phosphate => Coenzyme A + LysoPA(i-15:0/0:0); enzyme: Glycerol-3-phosphate acyltransferase

Proteins
Glycerol-3-phosphate dehydrogenase [NAD(+)], cytoplasmic (Gpd1, P13707); Glycerol-3-phosphate dehydrogenase [NAD(+)], cytoplasmic (Gpd1, Q5DTS5); 1-Acyl-sn-glycerol-3-phosphate acyltransferase epsilon (Agpat5, Q9D1E8); 1-acyl-sn-glycerol-3-phosphate acyltransferase epsilon (Agpat5, Q8CGN6); Phosphatidate cytidylyltransferase 2 (Cds2, Q99L43); Phosphatidate cytidylyltransferase 2 (Cds2, Q6NSU1); CDP-diacylglycerol--glycerol-3-phosphate 3-phosphatidyltransferase, mitochondrial (Pgs1, Q8BHF7); CDP-diacylglycerol--glycerol-3-phosphate 3-phosphatidyltransferase, mitochondrial (Pgs1, Q8R4R7); Phosphatidylglycerophosphatase and protein-tyrosine phosphatase 1 (Ptpmt1, Q66GT5); Phosphatidylglycerophosphatase and protein-tyrosine phosphatase 1 (Ptpmt1, Q9D622); Glycerol-3-phosphate acyltransferase; Cardiolipin synthase

Genes in the diagram
Gpam, Crls1

Metabolites
CDP-DG(a-17:0/i-21:0); CDP-DG(i-15:0/i-15:0); Coenzyme A; Cytidine monophosphate; Cytidine triphosphate; Dihydroxyacetone phosphate; Glycerol 3-phosphate; Hydrogen Ion; Isopentadecanoyl-CoA; LysoPA(i-15:0/0:0); NAD; NADH; PA(i-15:0/i-15:0); PG(16:0/16:0); Phosphate; Pyrophosphate; Water